# Lysine degradation - Leisingera sp. M523
KEGG pathway leim00310
Organism: Leisingera sp. M523 (Prokaryotes > Bacteria > Alphaproteobacteria > Leisingera)
The steps and any description are KEGG's general ones. This genome's genes are matched to them by orthology.
Class: Metabolism > Amino acid metabolism

Reactions:
- 5-Oxopentanoate <=> Glutarate. 5-Oxopentanoate + NAD+ + H2O <=> Glutarate + NADH + H+ (R02401, EC 1.2.1.20). Catalysed by succinate-semialdehyde dehydrogenase / glutarate-semialdehyde dehydrogenase: K3557_01800, K3557_16195.
- Glutarate => Glutaryl-CoA. Glutarate + Succinyl-CoA <=> Glutaryl-CoA + Succinate (R13035, EC 2.8.3.-). Catalysed by glutaryl-CoA transferase: K3557_15700.
- Glutaryl-CoA => Crotonoyl-CoA. Glutaryl-CoA + Electron-transferring flavoprotein <=> Crotonoyl-CoA + Reduced electron-transferring flavoprotein + CO2 (R02488, EC 1.3.8.6). Catalysed by glutaryl-CoA dehydrogenase: K3557_08580.
- Crotonoyl-CoA => (S)-3-Hydroxybutanoyl-CoA. (S)-3-Hydroxybutanoyl-CoA <=> Crotonoyl-CoA + H2O (R03026, EC 4.2.1.17). Catalysed by 3-hydroxyacyl-CoA dehydrogenase / enoyl-CoA hydratase / 3-hydroxybutyryl-CoA epimerase: K3557_10015.
- (S)-3-Hydroxybutanoyl-CoA <=> Acetoacetyl-CoA. (S)-3-Hydroxybutanoyl-CoA + NAD+ <=> Acetoacetyl-CoA + NADH + H+ (R01975, EC 1.1.1.35). Catalysed by 3-hydroxyacyl-CoA dehydrogenase / enoyl-CoA hydratase / 3-hydroxybutyryl-CoA epimerase: K3557_10015.
- Acetoacetyl-CoA => Acetyl-CoA. 2 Acetyl-CoA <=> CoA + Acetoacetyl-CoA (R00238, EC 2.3.1.9). Catalysed by acetyl-CoA C-acetyltransferase: K3557_10005, K3557_14425, K3557_17915, K3557_19750.
- L-Lysine <=> D-Lysine (R00460, EC 5.1.1.10). Catalysed by amino-acid racemase: K3557_17240.
- [Dihydrolipoyllysine-residue succinyltransferase] S-glutaryldihydrolipoyllysine => Glutaryl-CoA. Glutaryl-CoA + Enzyme N6-(dihydrolipoyl)lysine <=> CoA + [Dihydrolipoyllysine-residue succinyltransferase] S-glutaryldihydrolipoyllysine (R02571, EC 2.3.1.61). Catalysed by 2-oxoglutarate dehydrogenase E2 component (dihydrolipoamide succinyltransferase): odhB (K3557_14325).
- Enzyme N6-(dihydrolipoyl)lysine => Enzyme N6-(lipoyl)lysine. Enzyme N6-(dihydrolipoyl)lysine + NAD+ <=> Enzyme N6-(lipoyl)lysine + NADH + H+ (R07618, EC 1.8.1.4). Catalysed by dihydrolipoyl dehydrogenase: lpdA (K3557_02410), lpdA (K3557_07945), lpdA (K3557_14345).
- L-Lysine => N6-(L-1,3-Dicarboxypropyl)-L-lysine. N6-(L-1,3-Dicarboxypropyl)-L-lysine + NAD+ + H2O <=> L-Lysine + 2-Oxoglutarate + NADH + H+ (R00715, EC 1.5.1.7). Catalysed by saccharopine dehydrogenase (NAD+, L-lysine forming): K3557_17715.
- D-Lysine <=> 6-Amino-2-oxohexanoate. D-Lysine + 2-Oxo acid <=> 6-Amino-2-oxohexanoate + D-Amino acid (R02851, EC 2.6.1.21). Catalysed by D-alanine transaminase: K3557_01915.
- 4-Trimethylammoniobutanal => 4-Trimethylammoniobutanoate. 4-Trimethylammoniobutanal + NAD+ + H2O <=> 4-Trimethylammoniobutanoate + NADH + H+ (R03283, EC 1.2.1.3). Catalysed by aldehyde dehydrogenase (NAD+): K3557_17745, K3557_17800, K3557_19870.
